# Ribosome - Bifidobacterium breve NCFB 2258
KEGG pathway bbrn03010
Organism: Bifidobacterium breve NCFB 2258 (Prokaryotes > Bacteria > Actinomycetota > Bifidobacterium)
Genes are placed on KEGG's reference pathway by orthology. The organism may not use every step.
Class: Genetic Information Processing > Translation

## Genes
- B2258_0723: SSU ribosomal protein S1P [K02945]
- B2258_1074: SSU ribosomal protein S2P [K02967]
- B2258_1649: 30S ribosomal protein S3 [K02982]
- B2258_0854: SSU ribosomal protein S4P [K02986]
- B2258_1638: 30S ribosomal protein S5 [K02988]
- B2258_0233: SSU ribosomal protein S6P [K02990]
- B2258_0560: SSU ribosomal protein S7P [K02992]
- B2258_1641: 30S ribosomal protein S8 [K02994]
- B2258_1663: 30S ribosomal protein S9 [K02996]
- B2258_1656: 30S ribosomal protein S10 [K02946]
- B2258_1630: SSU ribosomal protein S11P [K02948]
- B2258_0559: SSU ribosomal protein S12P [K02950]
- B2258_1631: SSU ribosomal protein S13P [K02952]
- B2258_1642: 30S ribosomal protein S14-1 [K02954]
- B2258_0335: SSU ribosomal protein S15P [K02956]
- B2258_0350: SSU ribosomal protein S16P [K02959]
- B2258_1646: 30S ribosomal protein S17 [K02961]
- B2258_0235: SSU ribosomal protein S18P [K02963]
- B2258_1651: 30S ribosomal protein S19 [K02965]
- B2258_0896: SSU ribosomal protein S20P [K02968]
- B2258_1746: LSU ribosomal protein L1P [K02863]
- B2258_1652: 50S ribosomal protein L2 [K02886]
- B2258_1655: 50S ribosomal protein L3 [K02906]
- B2258_1654: 50S ribosomal protein L4 [K02926]
- B2258_1643: 50S ribosomal protein L5 [K02931]
- B2258_1640: 50S ribosomal protein L6 [K02933]
- B2258_1693: LSU ribosomal protein L12P (L7/L12) [K02935]
- B2258_0236: LSU ribosomal protein L9P [K02939]
- B2258_1694: LSU ribosomal protein L10P [K02864]
- B2258_1747: LSU ribosomal protein L11P [K02867]
- B2258_1664: 50S ribosomal protein L13 [K02871]
- B2258_1645: 50S ribosomal protein L14 [K02874]
- B2258_1636: 50S ribosomal protein L15 [K02876]
- B2258_1648: 50S ribosomal protein L16 [K02878]
- B2258_1628: 50S ribosomal protein L17 [K02879]
- B2258_1639: 50S ribosomal protein L18 [K02881]
- B2258_0380: LSU ribosomal protein L19P [K02884]
- B2258_1203: LSU ribosomal protein L20P [K02887]
- B2258_1756: LSU ribosomal protein L21P [K02888]
- B2258_1650: 50S ribosomal protein L22 [K02890]
- B2258_1653: 50S ribosomal protein L23 [K02892]
- B2258_1644: 50S ribosomal protein L24 [K02895]
- B2258_0892: LSU ribosomal protein L25P [K02897]
- B2258_1755: LSU ribosomal protein L27P [K02899]
- B2258_1727: LSU ribosomal protein L28P [K02902]
- B2258_1647: 50S ribosomal protein L29 [K02904]
- B2258_1637: 50S ribosomal protein L30 [K02907]
- B2258_0534: LSU ribosomal protein L31P [K02909]
- B2258_1461: LSU ribosomal protein L31P [K02909]
- B2258_0532: LSU ribosomal protein L32P [K02911]
- B2258_0365: LSU ribosomal protein L32P [K02911]
- B2258_1683: LSU ribosomal protein L33P [K02913]
- B2258_1931: LSU ribosomal protein L34P [K02914]
- B2258_1204: LSU ribosomal protein L35P [K02916]
- B2258_0533: 50S ribosomal protein L36 [K02919]
- B2258_1632: LSU ribosomal protein L36P [K02919]
- B2258_rRNA16S1: 16S ribosomal RNA [K01977]
- B2258_rRNA16S2: 16S ribosomal RNA [K01977]
- B2258_rRNA23S1: 23S ribosomal RNA [K01980]
- B2258_rRNA23S2: 23S ribosomal RNA [K01980]
- B2258_rRNA5S1: 5S ribosomal RNA [K01985]
- B2258_rRNA5S2: 5S ribosomal RNA [K01985]
